One subsystem of KBase model GCF_000195755.1, a genome-scale metabolic model of Nitratidesulfovibrio vulgaris str. Hildenborough: 18 reactions and 13 genes.
The model file names no subsystems; reactions are grouped by the subsystem or pathway that their identifiers have in BiGG, VMH, KEGG or MetaCyc, so a group may be only a fragment of its pathway.

1. phosphoenolpyruvate:D-arabinose-5-phosphate C-(1-carboxyvinyl)transferase (phosphate-hydrolysing, 2-carboxy-2-oxoethyl-forming), EC 2.5.1.55, 4.1.2.16
   H2O + Phosphoenolpyruvate + D-Arabinose5-phosphate => Phosphate + 3-Deoxy-D-manno-octulosonate8-phosphate  (cytosol)
   Genes: DVU1624

2. 3-Deoxy-D-manno-octulosonate-8-phosphate 8-phosphohydrolase, EC 3.1.3.45
   H2O + 3-Deoxy-D-manno-octulosonate8-phosphate => Phosphate + KDO  (cytosol)
   Genes: DVU1625

3. CTP:3-deoxy-D-manno-octulosonate cytidylyltransferase, EC 2.7.7.38
   CTP + KDO => PPi + H+ + CMP-KDO  (cytosol)
   Genes: DVU0341 and DVU3114

4. CMP-3-deoxy-D-manno-oct-2-ulosonate:(KDO)-lipid IVA 3-deoxy-D-manno-oct-2-ulosonate transferase, EC 2.4.99.13
   CMP-KDO + KDO-lipid IV(A) <=> CMP + H+ + kdo2-lipid iva  (cytosol)
   Genes: DVU0335

5. Endotoxin Synthesis (lauroyl transferase), EC 2.3.1.-, 2.3.1.241
   kdo2-lipid iva + Dodecanoyl-ACP => Lauroyl-KDO2-lipid IV(A) + ACP  (cytosol)
   Genes: DVU1673

6. Endotoxin Synthesis (myristoyl transferase), EC 2.3.1.-
   Lauroyl-KDO2-lipid IV(A) + Myristoyl-ACP => kdo2-lipid a + ACP  (cytosol)

7. CMP-3-deoxy-D-manno-oct-2-ulosonate:lipid IVA 3-deoxy-D-manno-oct-2-ulosonate transferase, EC 2.4.99.12
   CMP-KDO + Lipid IV(A) <=> CMP + H+ + KDO-lipid IV(A)  (cytosol)
   Genes: DVU0335

8. (R)-3-Hydroxytetradecanoly-[acyl-carrier-protein]:UDP-N-acetyl-glucosamine 3-O-(3-hydroxytetradecanoyl)transferase, EC 2.3.1.129
   UDP-N-acetylglucosamine + H+ + HMA => UDP-3-O-(beta-hydroxymyristoyl)-N-acetylglucosamine + ACP  (cytosol)
   Genes: DVU2367

9. UDP-3-O-[(3R)-3-hydroxymyristoyl]-N-acetylglucosamine amidohydrolase, EC 3.5.1.108
   H2O + UDP-3-O-(beta-hydroxymyristoyl)-N-acetylglucosamine <=> Acetate + UDP-3-O-(beta-hydroxymyristoyl)-D-glucosamine  (cytosol)
   Genes: DVU2917

10. (3R)-3-hydroxymyristoyl-[acyl-carrier protein]:UDP-3-O-[(3R)-3-hydroxymyristoyl]-alpha-D-glucosamine N-acetyltransferase, EC 2.3.1.191
   UDP-3-O-(beta-hydroxymyristoyl)-D-glucosamine + HMA => UDP-2,3-bis(3-hydroxytetradecanoyl)glucosamine + ACP  (cytosol)
   Genes: DVU2369

11. UDP-2,3-bis(3-hydroxytetradecanoyl)glucosamine:2,3-bis-(3-hydroxytetradecanoyl)-alpha-D-glucosaminyl-1-phosphate 2,3-bis(3-hydroxytetradecanoyl)-glucosaminyltransferase, EC 2.4.1.182
   UDP-2,3-bis(3-hydroxytetradecanoyl)glucosamine + Lipid X <=> UDP + Lipid A disaccharide  (cytosol)
   Genes: DVU1361

12. ATP:2,3,2',3'-tetrakis(3-hydroxytetradecanoyl)-D-glucosaminyl-beta-D-1,6-glucosaminyl-alpha-phosphate 4-O'-phosphotransferase, EC 2.7.1.130
   ATP + Lipid A disaccharide <=> ADP + H+ + Lipid IV(A)  (cytosol)
   Genes: DVU2468

13. UDP-2,3-bis[(3R)-3-hydroxymyristoyl]-alpha-D-glucosamine 2,3-bis[(3R)-3-hydroxymyristoyl]-beta-D-glucosaminyl 1-phosphate phosphohydrolase, EC 3.6.1.54
   H2O + UDP-2,3-bis(3-hydroxytetradecanoyl)glucosamine => 2 H+ + UMP + Lipid X  (cytosol)

14. D-glycero-beta-D-manno-heptose-7-phosphate aldose-ketose-isomerase, EC 5.3.1.28
   Sedoheptulose7-phosphate => D-Glycero-D-manno-heptose7-phosphate  (cytosol)

15. ATP:D-glycero-beta-D-manno-heptose 7-phosphate 1-phosphotransferase, EC 2.7.1.167
   ATP + D-Glycero-D-manno-heptose7-phosphate => ADP + H+ + D-Glycero-D-manno-heptose1-7-bisphosphate  (cytosol)

16. D-glycero-beta-D-manno-heptose 1,7-bisphosphate 7-phosphohydrolase, EC 3.1.3.82
   H2O + D-Glycero-D-manno-heptose1-7-bisphosphate => Phosphate + D-Glycero-D-manno-heptose1-phosphate  (cytosol)
   Genes: DVU1054

17. ATP:D-glycero-beta-D-manno-heptose 1-phosphate adenylyltransferase, EC 2.7.7.70
   ATP + D-Glycero-D-manno-heptose1-phosphate => PPi + ADP-D-glycero-D-manno-heptose  (cytosol)

18. ADP-D-glycero-D-manno-heptose 6-epimerase, EC 5.1.3.20
   ADP-D-glycero-D-manno-heptose <=> ADP-L-glycero-D-manno-heptose  (cytosol)
   Genes: DVU0481

Subsystem: Lipopolysaccharide biosynthesis